Folate Metabolism in Prevotella buccalis ATCC 35310
Subsystem of EMBL GEMs Prevotella buccalis ATCC 35310, a genome-scale metabolic model of Prevotella buccalis ATCC 35310. It holds 16 reactions and 14 genes.
The model file names no subsystems; reactions are grouped by the subsystem or pathway that their identifiers have in BiGG, VMH, KEGG or MetaCyc, so a group may be only a fragment of its pathway.

- 2-Amino-4-hydroxy-6-(erythro-1,2,3-trihydroxypropyl)dihydropteridine triphosphate + 3 H2O => Dihydroneopterin + 2 H+ + 3 Phosphate in the cytosol. Alkaline phosphatase  Dihydroneopterin (EC 3.1.3.1), encoded by WP_004349735.1.
- 2 H+ + 5forthf c => 5,10-Methenyltetrahydrofolate + Ammonium in the cytosol. Formimidoyltransferase cyclodeaminase reversible (EC 4.3.1.4), no gene assigned.
- H2O + 5,10-Methenyltetrahydrofolate <=> 10-Formyltetrahydrofolate + H+ in the cytosol. Methenyltetrahydrofolate cyclohydrolase (EC 3.5.4.9), encoded by WP_004348373.1 or WP_004349013.1.
- 5,10-Methylenetetrahydrofolate + NADP+ <=> 5,10-Methenyltetrahydrofolate + NADPH in the cytosol. Methylenetetrahydrofolate dehydrogenase (NADP) (EC 1.5.1.5), encoded by WP_004348373.1.
- H2O + 5,10-Methenyltetrahydrofolate => 5-Formyltetrahydrofolate + H+ in the cytosol. Tetrahydrofolate aminomethyltransferase (EC 2.1.2.10), encoded by WP_004347676.1.
- 5-Formyltetrahydrofolate + ATP => ADP + 5,10-Methenyltetrahydrofolate + Phosphate in the cytosol. 5 formethyltetrahydrofolate cyclo ligase (EC 6.3.3.2), encoded by WP_004348123.1.
- 5-Formyltetrahydrofolate + L-Glutamate + H+ => 5,6,7,8-Tetrahydrofolate + N-Formyl-L-glutamate in the cytosol. 5-Formyltetrahydrofolate (EC 2.1.2.5), encoded by WP_040562510.1.
- ATP + Formate + 5,6,7,8-Tetrahydrofolate => 10-Formyltetrahydrofolate + ADP + Phosphate in the cytosol. Formate-tetrahydrofolate ligase (EC 6.3.4.3), encoded by WP_004348373.1 or WP_004349013.1.
- L-Glutamate + 5forthf c <=> H+ + 5,6,7,8-Tetrahydrofolate + N-Formimidoyl-L-glutamate in the cytosol. Formimidoyltransferase cyclodeaminase (EC 4.3.1.4), encoded by WP_040562510.1.
- Glycine + NAD+ + 5,6,7,8-Tetrahydrofolate => CO2 + 5,10-Methylenetetrahydrofolate + NADH + Ammonium in the cytosol. Glycine Cleavage System (EC 2.1.2.10), encoded by WP_004348587.1 and WP_004348588.1 and WP_004348589.1 and WP_004348590.1 and WP_004348591.1.
- 2 H+ + 5,10-Methylenetetrahydrofolate + NADPH => 5-Methyltetrahydrofolate + NADP+ in the cytosol. 5 10 methylenetetrahydrofolatereductase  NADPH (EC 1.5.1.20), no gene assigned.
- Glycolaldehyde + H2O + NAD+ => Glycolate + 2 H+ + NADH in the cytosol. Glycolaldehyde dehydrogenase (EC 1.2.1.21), no gene assigned.
- ATP + 2 Amino 4 hydroxy 6 hydroxymethyl 7 8 dihydropteridine => AMP + H+ + 2 Amino 4 hydroxy 6 hydroxymethyl 7 8 dihydropteridine diphosphate in the cytosol. 2-amino-4-hydroxy-6-hydroxymethyldihydropteridine diphosphokinase, encoded by WP_004348545.1.
- 4-Aminobenzoate + 2 Amino 4 hydroxy 6 hydroxymethyl 7 8 dihydropteridine diphosphate => Dihydropteroate + Diphosphate in the cytosol. Dihydropteroate synthase (EC 2.5.1.15), encoded by WP_004349963.1.
- 7,8-Dihydrofolate + NADP+ <=> NADPH + Folate in the cytosol. Dihydrofolate reductase, encoded by WP_004350934.1.
- NADPH + Folate => 7,8-Dihydrofolate + NADP+ in the cytosol. Folate reductase (EC 1.5.1.3), no gene assigned.